One subsystem of Salmonella_typhimurium_LT2_SEED_model (yw595/SEED), a genome-scale metabolic model of Salmonella enterica subsp. enterica serovar Typhimurium str. LT2: 21 reactions and 17 genes.
The model file names no subsystems; reactions are grouped by the subsystem or pathway that their identifiers have in BiGG, VMH, KEGG or MetaCyc, so a group may be only a fragment of its pathway.

- Xylose ⇌ D-Lyxulose in the cytosol. D-Xylose ketol-isomerase (EC 5.3.1.5), encoded by peg.3537.
- ATP + D-Lyxulose ⇌ ADP + D-Xylulose5-phosphate in the cytosol. ATP:D-xylulose 5-phosphotransferase (EC 2.7.1.17), encoded by peg.3536.
- L-ribulose-5-phosphate ⇌ D-Xylulose5-phosphate in the cytosol. L-ribulose-5-phosphate 4-epimerase (EC 5.1.3.4), encoded by peg.99.
- D-Galacturonate ⇌ D-Tagaturonate in the cytosol. D-Galacturonate ketol-isomerase (EC 5.3.1.12), encoded by peg.3028.
- NAD + D-Altronate ⇌ NADH + H+ + D-Tagaturonate in the cytosol. D-Altronate:NAD+ 3-oxidoreductase (EC 1.1.1.58), encoded by AUTOCOMPLETION.
- D-Altronate → H2O + 2-keto-3-deoxygluconate in the cytosol. D-Altronate hydro-lyase (EC 4.2.1.7), encoded by peg.630.
- H+ + 3-keto-L-gulonate-6-phosphate → CO2 + L-Xylulose 5-phosphate in the cytosol. 3-dehydro-L-gulonate-6-phosphate carboxy-lyase (EC 4.1.1.85), encoded by peg.4220.
- L-ribulose-5-phosphate ⇌ L-Xylulose 5-phosphate in the cytosol. L-ribulose-5-phosphate 3-epimerase (EC 5.1.3.22), encoded by peg.4221.
- ATP + L-Lyxulose ⇌ ADP + L-Xylulose 5-phosphate in the cytosol. ATP:L-xylulose 5-phosphotransferase (EC 2.7.1.53), encoded by AUTOCOMPLETION.
- L-Arabinose ⇌ L-Ribulose in the cytosol. L-Arabinose ketol-isomerase (EC 5.3.1.4), encoded by peg.100.
- ATP + L-Ribulose ⇌ ADP + L-ribulose-5-phosphate in the cytosol. ATP:L-ribulose 5-phosphotransferase (EC 2.7.1.16), encoded by peg.101.
- D-Mannonate → H2O + 2-keto-3-deoxygluconate in the cytosol. D-mannonate hydro-lyase (EC 4.2.1.8), encoded by peg.3026.
- ATP + D-Ribulose ⇌ ADP + D-Ribulose5-phosphate in the cytosol. ATP:D-ribulose 5-phosphotransferase (EC 2.7.1.16), encoded by peg.101.
- Glucuronate ⇌ D-Fructuronate in the cytosol. D-Glucuronate ketol-isomerase (EC 5.3.1.12), encoded by peg.3028.
- NAD + D-Mannonate ⇌ NADH + H+ + D-Fructuronate in the cytosol. D-Mannonate:NAD+ 5-oxidoreductase (EC 1.1.1.57), encoded by peg.3027.
- ATP + L-Lyxulose ⇌ ADP + L-Xylulose 1-phosphate in the cytosol. ATP:L-rhamnulose 1-phosphotransferase (EC 2.7.1.5), encoded by peg.3901.
- L-Xylulose 1-phosphate ⇌ Glycerone-phosphate + Glycolaldehyde in the cytosol. L-Xylulose 1-phosphate lactaldehyde-lyase (EC 4.1.2.19), encoded by AUTOCOMPLETION.
- NADP + 3-Dehydro-L-gulonate ⇌ NADPH + H+ + 2,3-Dioxo-L-gulonate in the cytosol. 3-Dehydro-L-gulonate:NADP+ 2-oxidoreductase (EC 1.1.1.130), encoded by peg.3544.
- NAD + 3-Dehydro-L-gulonate ⇌ NADH + H+ + 2,3-Dioxo-L-gulonate in the cytosol. 3-Dehydro-L-gulonate:NAD+ 2-oxidoreductase (EC 1.1.1.130), encoded by peg.3544.
- UTP + Glucose-1-phosphate ⇌ PPi + UDP-glucose in the cytosol. UTP:alpha-D-glucose-1-phosphate uridylyltransferase (EC 2.7.7.9), encoded by (peg.1696) or (peg.2023).
- H2O + 2 NAD + UDP-glucose ⇌ 2 NADH + 3 H+ + UDPglucuronate in the cytosol. UDPglucose:NAD+ oxidoreductase (EC 1.1.1.22), encoded by peg.2005.

Genes: peg.3536, peg.3537, peg.101, peg.3028, peg.630, peg.4220, peg.2005, peg.100, peg.3026, peg.3901, peg.3544, peg.3027, peg.1696, peg.2023, peg.99, peg.4221, AUTOCOMPLETION

Subsystem: Pentose and glucuronate interconversions